One subsystem of AGORA2 Helicobacter pylori GAM210Bi, a genome-scale metabolic model of Helicobacter pylori GAM210Bi, version 2.01: 7 reactions and 8 genes.
Reactions are grouped by the subsystem they have in other AGORA2 strains.

1. glutamate racemase, EC 5.1.1.3
   D-Glutamate <-> L-glutamate  (cytoplasm)
   Genes: 1159032.3.396.peg

2. ATP:L-glutamate 1-phosphotransferase
   ATP + L-glutamate + H+ <-> ADP + L-Glutamyl 1-phosphate  (cytoplasm)
   Genes: WP_001940187.1 or HMPREF1404_RS03175

3. Glutamine Synthetase, EC 6.3.1.2
   ATP + L-glutamate + Ammonium -> ADP + L-glutamine + H+ + phosphate  (cytoplasm)
   Genes: 1159032.3.1295_18.peg

4. Glutamate Decarboxylase, EC 4.1.1.15
   L-glutamate + H+ -> 4-Aminobutanoate + CO2  (cytoplasm)
   Genes: WP_001158608.1 or HMPREF1404_RS03735

5. glutamate dehydrogenase (NADP), EC 1.4.1.4
   L-glutamate + H2O + NADP+ <-> 2-Oxoglutarate + H+ + NADPH + Ammonium  (cytoplasm)
   Genes: 1159032.3.112_8.peg

6. 1-pyrroline-5-carboxylate dehydrogenase, EC 1.5.1.12
   1-Pyrroline-5-carboxylate + 2 H2O + NAD+ -> L-glutamate + H+ + NADH  (cytoplasm)
   Genes: HMPREF1404_RS07250

7. 1-pyrroline-5-carboxylate dehydrogenase, EC 1.5.1.12
   L-Glutamate 5-semialdehyde + H2O + NAD+ -> L-glutamate + 2 H+ + NADH  (cytoplasm)
   Genes: HMPREF1404_RS07250

Genes: WP_001940187.1, HMPREF1404_RS03175, 1159032.3.1295_18.peg, WP_001158608.1, HMPREF1404_RS03735, 1159032.3.112_8.peg, 1159032.3.396.peg, HMPREF1404_RS07250

Subsystem: Glutamate metabolism